Pathway: Biosynthesis of nucleotide sugars - Candidatus Nitrohelix vancouverensis
KEGG pathway nva01250
Organism: Candidatus Nitrohelix vancouverensis (Prokaryotes > Bacteria > Nitrospinota > Nitrohelix)
The steps and any description are KEGG's general ones. This genome's genes are matched to them by orthology.
Only part of this genome's gene assignments is listed here.
Class: Pathway map

dTDP-L-Rha biosynthesis, Glc-1P => dTDP-L-Rha (module M00793, complete in this genome):
(1) D-Glucose 1-phosphate => dTDP-glucose. dTTP + D-Glucose 1-phosphate <=> Diphosphate + dTDP-glucose (R02328, EC 2.7.7.24). Catalysed by glucose-1-phosphate thymidylyltransferase: rfbA (G3M78_08065); UDP-N-acetylglucosamine diphosphorylase / glucose-1-phosphate thymidylyltransferase / UDP-N-acetylgalactosamine diphosphorylase / glucosamine-1-phosphate N-acetyltransferase / galactosamine-1-phosphate N-acetyltransferase: G3M78_13570.
(2) dTDP-glucose => dTDP-4-oxo-6-deoxy-D-glucose. dTDP-glucose <=> dTDP-4-oxo-6-deoxy-D-glucose + H2O (R06513, EC 4.2.1.46). Catalysed by dTDP-glucose 4,6-dehydratase: G3M78_00230, rfbB (G3M78_08070).
(3) dTDP-4-oxo-6-deoxy-D-glucose <=> dTDP-4-dehydro-beta-L-rhamnose (R06514, EC 5.1.3.13). Catalysed by dTDP-4-dehydrorhamnose 3,5-epimerase: G3M78_01190, rfbC (G3M78_06665).
(4) dTDP-4-dehydro-beta-L-rhamnose => dTDP-L-rhamnose. dTDP-L-rhamnose + NADP+ <=> dTDP-4-dehydro-beta-L-rhamnose + NADPH + H+ (R02777, EC 1.1.1.133). Catalysed by dTDP-4-dehydrorhamnose reductase: rfbD (G3M78_08060).

UDP-Glc biosynthesis, Glc => UDP-Glc (module M00549, complete in this genome):
(1) alpha-D-Glucose => alpha-D-Glucose 6-phosphate. ATP + alpha-D-Glucose <=> ADP + alpha-D-Glucose 6-phosphate (R01786, EC 2.7.1.2). Catalysed by glucokinase: glk (G3M78_09315).
(2) alpha-D-Glucose 6-phosphate => D-Glucose 1-phosphate. D-Glucose 1-phosphate <=> alpha-D-Glucose 6-phosphate (R00959, EC 5.4.2.2). Catalysed by phosphomannomutase / phosphoglucomutase: G3M78_06170.
(3) D-Glucose 1-phosphate => UDP-glucose. UTP + D-Glucose 1-phosphate <=> Diphosphate + UDP-glucose (R00289, EC 2.7.7.9). Catalysed by UTP--glucose-1-phosphate uridylyltransferase: G3M78_09830.

UDP-GlcNAc biosynthesis, prokaryotes, Fru-6P => UDP-GlcNAc (module M00909, complete in this genome):
(1) D-Fructose 6-phosphate => D-Glucosamine 6-phosphate. L-Glutamine + D-Fructose 6-phosphate <=> L-Glutamate + D-Glucosamine 6-phosphate (R00768, EC 2.6.1.16). Catalysed by glutamine---fructose-6-phosphate transaminase (isomerizing): glmS (G3M78_13565).
(2) D-Glucosamine 6-phosphate => alpha-D-Glucosamine 1-phosphate. Reaction R02060.
(3) alpha-D-Glucosamine 1-phosphate => N-Acetyl-alpha-D-glucosamine 1-phosphate. Acetyl-CoA + alpha-D-Glucosamine 1-phosphate <=> CoA + N-Acetyl-alpha-D-glucosamine 1-phosphate (R05332, EC 2.3.1.157). Catalysed by bifunctional UDP-N-acetylglucosamine pyrophosphorylase / glucosamine-1-phosphate N-acetyltransferase: G3M78_05005, G3M78_13575; UDP-N-acetylglucosamine diphosphorylase / glucose-1-phosphate thymidylyltransferase / UDP-N-acetylgalactosamine diphosphorylase / glucosamine-1-phosphate N-acetyltransferase / galactosamine-1-phosphate N-acetyltransferase: G3M78_13570.
(4) N-Acetyl-alpha-D-glucosamine 1-phosphate => UDP-N-acetyl-alpha-D-glucosamine. UTP + N-Acetyl-alpha-D-glucosamine 1-phosphate <=> Diphosphate + UDP-N-acetyl-alpha-D-glucosamine (R00416, EC 2.7.7.23). Catalysed by bifunctional UDP-N-acetylglucosamine pyrophosphorylase / glucosamine-1-phosphate N-acetyltransferase: G3M78_05005, G3M78_13575; UDP-N-acetylglucosamine diphosphorylase / glucose-1-phosphate thymidylyltransferase / UDP-N-acetylgalactosamine diphosphorylase / glucosamine-1-phosphate N-acetyltransferase / galactosamine-1-phosphate N-acetyltransferase: G3M78_13570.

GDP-Man biosynthesis, Fru-6P => GDP-Man (module M01000, complete in this genome):
(1) D-Fructose 6-phosphate <=> D-Mannose 6-phosphate. D-Mannose 6-phosphate <=> D-Fructose 6-phosphate (R00772, EC 5.3.1.8). Catalysed by mannose-1-phosphate guanylyltransferase / mannose-6-phosphate isomerase: G3M78_12965.
(2) D-Mannose 6-phosphate <=> D-Mannose 1-phosphate (R01818, EC 5.4.2.8). Catalysed by phosphomannomutase / phosphoglucomutase: G3M78_06170.
(3) D-Mannose 1-phosphate => GDP-mannose. GTP + D-Mannose 1-phosphate <=> Diphosphate + GDP-mannose (R00885, EC 2.7.7.13). Catalysed by mannose-1-phosphate guanylyltransferase / mannose-6-phosphate isomerase: G3M78_12965.

UDP-GlcA/GalA biosynthesis, UDP-Glc => UDP-GlcA => UDP-GalA (module M00999, complete in this genome):
(1) UDP-glucose => UDP-glucuronate. UDP-glucose + H2O + 2 NAD+ <=> UDP-glucuronate + 2 NADH + 2 H+ (R00286, EC 1.1.1.22). Catalysed by UDPglucose 6-dehydrogenase: G3M78_07970, G3M78_10645.
(2) UDP-glucuronate <=> UDP-D-galacturonate (R01385, EC 5.1.3.6). Catalysed by UDP-glucuronate 4-epimerase: G3M78_04285.

UDP-ManNAcA biosynthesis, UDP-GlcNAc => UDP-ManNAcA (module M01014, complete in this genome):
(1) UDP-N-acetyl-alpha-D-glucosamine <=> UDP-N-acetyl-D-mannosamine (R00420, EC 5.1.3.14). Catalysed by UDP-N-acetylglucosamine 2-epimerase (non-hydrolysing): wecB (G3M78_07935).
(2) UDP-N-acetyl-D-mannosamine => UDP-N-acetyl-D-mannosaminouronate. UDP-N-acetyl-D-mannosamine + 2 NAD+ + H2O <=> UDP-N-acetyl-D-mannosaminouronate + 2 NADH + 2 H+ (R03317, EC 1.1.1.336). Catalysed by UDP-N-acetyl-D-mannosaminuronic acid dehydrogenase: wecC (G3M78_07930).

UDP-MurNAc biosynthesis, Fru-6P => UDP-MurNAc (module M00995, partly present):
(1) D-Fructose 6-phosphate => D-Glucosamine 6-phosphate. Reaction R00768 (glmS), as in step 1 of module M00909.
(2) D-Glucosamine 6-phosphate => alpha-D-Glucosamine 1-phosphate. Reaction R02060.
(3) alpha-D-Glucosamine 1-phosphate => N-Acetyl-alpha-D-glucosamine 1-phosphate. Reaction R05332 (G3M78_05005, G3M78_13575, G3M78_13570), as in step 3 of module M00909.
(4) N-Acetyl-alpha-D-glucosamine 1-phosphate => UDP-N-acetyl-alpha-D-glucosamine. Reaction R00416 (G3M78_05005, G3M78_13575, G3M78_13570), as in step 4 of module M00909.
(5) UDP-N-acetyl-alpha-D-glucosamine => UDP-N-acetyl-3-(1-carboxyvinyl)-D-glucosamine. Phosphoenolpyruvate + UDP-N-acetyl-alpha-D-glucosamine <=> UDP-N-acetyl-3-(1-carboxyvinyl)-D-glucosamine + Orthophosphate (R00660, EC 2.5.1.7). Catalysed by UDP-N-acetylglucosamine 1-carboxyvinyltransferase: murA (G3M78_05365).
(6) UDP-N-acetyl-3-(1-carboxyvinyl)-D-glucosamine => UDP-N-acetylmuramate. UDP-N-acetylmuramate + NAD+ <=> UDP-N-acetyl-3-(1-carboxyvinyl)-D-glucosamine + NADH + H+ (R03191, EC 1.3.1.98). Catalysed by UDP-N-acetylmuramate dehydrogenase: murB (G3M78_14620). Alternatively: UDP-N-acetylmuramate + NADP+ <=> UDP-N-acetyl-3-(1-carboxyvinyl)-D-glucosamine + NADPH + H+ (R03192, EC 1.3.1.98). Catalysed by UDP-N-acetylmuramate dehydrogenase: murB.

ADP-LDmanHep biosynthesis, sedoheptulose-7P => ADP-LDmanHep (module M00064, partly present):
(1) Sedoheptulose 7-phosphate => D-glycero-beta-D-manno-Heptose 7-phosphate. Reaction R05645.
(2) D-glycero-beta-D-manno-Heptose 7-phosphate => D-glycero-beta-D-manno-Heptose 1,7-bisphosphate. ATP + D-glycero-beta-D-manno-Heptose 7-phosphate <=> ADP + D-glycero-beta-D-manno-Heptose 1,7-bisphosphate (R05646, EC 2.7.1.167). Catalysed by D-beta-D-heptose 7-phosphate kinase / D-beta-D-heptose 1-phosphate adenosyltransferase: rfaE1 (G3M78_00245).
(3) D-glycero-beta-D-manno-Heptose 1,7-bisphosphate => D-glycero-beta-D-manno-Heptose 1-phosphate. Reaction R05647.
(4) D-glycero-beta-D-manno-Heptose 1-phosphate => ADP-D-glycero-beta-D-manno-heptose. ATP + D-glycero-beta-D-manno-Heptose 1-phosphate <=> Diphosphate + ADP-D-glycero-beta-D-manno-heptose (R05644, EC 2.7.7.70). Catalysed by D-beta-D-heptose 7-phosphate kinase / D-beta-D-heptose 1-phosphate adenosyltransferase: rfaE1.
(5) ADP-D-glycero-beta-D-manno-heptose <=> ADP-L-glycero-beta-D-manno-heptose (R05176, EC 5.1.3.20). Catalysed by ADP-L-glycero-D-manno-heptose 6-epimerase: rfaD (G3M78_00250).

UDP-GalNAc biosynthesis, Fru-6P => UDP-GalNAc (module M01002, partly present):
(1) D-Fructose 6-phosphate => D-Glucosamine 6-phosphate. Reaction R00768 (glmS), as in step 1 of module M00909.
(2) D-Glucosamine 6-phosphate <=> D-Galactosamine 6-phosphate. Reaction R12220.
(3) D-Galactosamine 6-phosphate => alpha-D-Galactosamine 1-phosphate. Reaction R12221.
(4) alpha-D-Galactosamine 1-phosphate => N-Acetyl-alpha-D-galactosamine 1-phosphate. Acetyl-CoA + alpha-D-Galactosamine 1-phosphate <=> CoA + N-Acetyl-alpha-D-galactosamine 1-phosphate (R12242, EC 2.3.1.276). Catalysed by UDP-N-acetylglucosamine diphosphorylase / glucose-1-phosphate thymidylyltransferase / UDP-N-acetylgalactosamine diphosphorylase / glucosamine-1-phosphate N-acetyltransferase / galactosamine-1-phosphate N-acetyltransferase: G3M78_13570.
(5) N-Acetyl-alpha-D-galactosamine 1-phosphate => UDP-N-acetyl-D-galactosamine. UTP + N-Acetyl-alpha-D-galactosamine 1-phosphate <=> Diphosphate + UDP-N-acetyl-D-galactosamine (R10183, EC 2.7.7.83). Catalysed by UDP-N-acetylglucosamine diphosphorylase / glucose-1-phosphate thymidylyltransferase / UDP-N-acetylgalactosamine diphosphorylase / glucosamine-1-phosphate N-acetyltransferase / galactosamine-1-phosphate N-acetyltransferase: G3M78_13570.

CMP-KDO biosynthesis, ribulose-5P => CMP-KDO (module M00063, partly present):
(1) D-Ribulose 5-phosphate => D-Arabinose 5-phosphate. Reaction R01530.
(2) D-Arabinose 5-phosphate => 3-Deoxy-D-manno-octulosonate 8-phosphate. 3-Deoxy-D-manno-octulosonate 8-phosphate + Orthophosphate <=> Phosphoenolpyruvate + D-Arabinose 5-phosphate + H2O (R03254, EC 2.5.1.55). Catalysed by 2-dehydro-3-deoxyphosphooctonate aldolase (KDO 8-P synthase): kdsA (G3M78_14290).
(3) 3-Deoxy-D-manno-octulosonate 8-phosphate => 3-Deoxy-D-manno-octulosonate. Reaction R03350.
(4) 3-Deoxy-D-manno-octulosonate => CMP-3-deoxy-D-manno-octulosonate. CTP + 3-Deoxy-D-manno-octulosonate <=> Diphosphate + CMP-3-deoxy-D-manno-octulosonate (R03351, EC 2.7.7.38). Catalysed by 3-deoxy-manno-octulosonate cytidylyltransferase (CMP-KDO synthetase): kdsB (G3M78_11500).

CDP-Abe biosynthesis, Glc-1P => CDP-Abe (module M01030, partly present):
(1) D-Glucose 1-phosphate => CDP-glucose. CTP + D-Glucose 1-phosphate <=> Diphosphate + CDP-glucose (R00956, EC 2.7.7.33). Catalysed by glucose-1-phosphate cytidylyltransferase: rfbF (G3M78_01180).
(2) CDP-glucose => CDP-4-dehydro-6-deoxy-D-glucose. CDP-glucose <=> CDP-4-dehydro-6-deoxy-D-glucose + H2O (R02426, EC 4.2.1.45). Catalysed by CDP-glucose 4,6-dehydratase: rfbG (G3M78_01185).
(3) CDP-4-dehydro-6-deoxy-D-glucose => CDP-4-dehydro-3,6-dideoxy-D-glucose. Reaction R03391 or R03392.
(4) CDP-4-dehydro-3,6-dideoxy-D-glucose => CDP-abequose. Reaction R08711.

Further reactions:
UDP-N-acetyl-alpha-D-glucosamine => UDP-2-acetamido-2,6-dideoxy-beta-L-arabino-hexos-4-ulose. UDP-N-acetyl-alpha-D-glucosamine <=> UDP-2-acetamido-2,6-dideoxy-beta-L-arabino-hexos-4-ulose + H2O (R09697, EC 4.2.1.115). Catalysed by UDP-N-acetylglucosamine 4,6-dehydratase: pseB (G3M78_01060).
UDP-2-acetamido-4-(D-alanylamino)-2,4,6-trideoxy-alpha-D-glucopyranose <=> UDP-2-acetamido-4-(D-alanylamino)-2,4,6-trideoxy-alpha-D-mannopyranose (R12558, EC 5.1.3.-). Catalysed by UDP-2-acetamido-4-(D-alanylamino)-2,4,6-trideoxy-alpha-D-glucose 2-epimerase: neuC (G3M78_01135).
5-N-Acetyl-7-N-(D-alanyl)-legionaminic acid => CMP-5-N-acetyl-7-N-(D-alanyl)-legionaminic acid. 5-N-Acetyl-7-N-(D-alanyl)-legionaminic acid + CTP <=> CMP-5-N-acetyl-7-N-(D-alanyl)-legionaminic acid + Diphosphate (R12562, EC 2.7.7.-). Catalysed by 5-N-acetyl-7-N-(D-alanyl)-legionaminic acid cytidylyltransferase: G3M78_01110.
UDP-N-acetyl-alpha-D-glucosamine => UDP-N-acetyl-2-amino-2-deoxy-D-glucuronate. UDP-N-acetyl-alpha-D-glucosamine + 2 NAD+ + H2O <=> UDP-N-acetyl-2-amino-2-deoxy-D-glucuronate + 2 NADH + 2 H+ (R00421, EC 1.1.1.136). Catalysed by UDP-N-acetyl-D-glucosamine dehydrogenase: G3M78_08050.
GDP-4-dehydro-6-deoxy-D-mannose => GDP-4-dehydro-3,6-dideoxy-alpha-D-mannose. GDP-4-dehydro-6-deoxy-D-mannose + L-Glutamate <=> GDP-4-dehydro-3,6-dideoxy-alpha-D-mannose + 2-Oxoglutarate + Ammonia (R11409, EC 4.2.1.168). Catalysed by GDP-4-dehydro-6-deoxy-alpha-D-mannose 3-dehydratase: G3M78_07670.
N,N'-Diacetyllegionaminate => CMP-N,N'-diacetyllegionaminate. CTP + N,N'-Diacetyllegionaminate <=> CMP-N,N'-diacetyllegionaminate + Diphosphate (R10182, EC 2.7.7.82). Catalysed by CMP-N,N'-diacetyllegionaminic acid synthase: G3M78_01115.
GDP-4-dehydro-6-deoxy-D-mannose => GDP-L-fucose. GDP-L-fucose + NADP+ <=> GDP-4-dehydro-6-deoxy-D-mannose + NADPH + H+ (R05692, EC 1.1.1.271). Catalysed by GDP-L-fucose synthase: G3M78_07655, G3M78_07955.
UDP-glucose <=> UDP-alpha-D-galactose (R00291, EC 5.1.3.2). Catalysed by UDP-glucose 4-epimerase: G3M78_01175, G3M78_07375, G3M78_08790.
D-Glucose 1-phosphate => ADP-glucose. ATP + D-Glucose 1-phosphate <=> Diphosphate + ADP-glucose (R00948, EC 2.7.7.27). Catalysed by glucose-1-phosphate adenylyltransferase: glgC (G3M78_15200).
dTDP-6-deoxy-beta-L-talose <=> dTDP-L-rhamnose (R10279, EC 5.1.3.25). Catalysed by dTDP-L-rhamnose 4-epimerase: G3M78_08125.

Modules complete in this genome:
UDP-Glc biosynthesis, Glc => UDP-Glc (M00549)
dTDP-L-Rha biosynthesis, Glc-1P => dTDP-L-Rha (M00793)
UDP-GlcNAc biosynthesis, prokaryotes, Fru-6P => UDP-GlcNAc (M00909)
UDP-GlcA/GalA biosynthesis, UDP-Glc => UDP-GlcA => UDP-GalA (M00999)
UDP-ManNAcA biosynthesis, UDP-GlcNAc => UDP-ManNAcA (M01014)
GDP-Man biosynthesis, Fru-6P => GDP-Man (M01000)
